A KEGG organism pathway
Organism: Acinetobacter baumannii AB307-0294 (Prokaryotes > Bacteria > other Gammaproteobacteria > Acinetobacter)
Projected from a reference pathway through KEGG orthologs, so not all of it need apply to this organism.

Reactions:
  2-Fluorobenzoate => 2-Fluorocyclohexadiene-cis,cis-1,2-diol-1-carboxylate. 2-Fluorobenzoate + NADH + H+ + Oxygen <=> 2-Fluorocyclohexadiene-cis,cis-1,2-diol-1-carboxylate + NAD+ (R08100, EC 1.14.12.10). Catalysed by benzoate/toluate 1,2-dioxygenase subunit alpha: cbdA (ABBFA_02333); benzoate/toluate 1,2-dioxygenase subunit beta: cbdB_2 (ABBFA_02334); benzoate/toluate 1,2-dioxygenase reductase component: benC (ABBFA_02335).
  2-Fluorobenzoate => 6-Fluorocyclohexadiene-cis,cis-1,2-diol-1-carboxylate. 2-Fluorobenzoate + NADH + H+ + Oxygen <=> 6-Fluorocyclohexadiene-cis,cis-1,2-diol-1-carboxylate + NAD+ (R08101, EC 1.14.12.10). Catalysed by benzoate/toluate 1,2-dioxygenase subunit alpha: cbdA; benzoate/toluate 1,2-dioxygenase subunit beta: cbdB_2; benzoate/toluate 1,2-dioxygenase reductase component: benC.
  3-Fluorocatechol => 2-Fluoro-cis,cis-muconate. 3-Fluorocatechol + Oxygen <=> 2-Fluoro-cis,cis-muconate (R08114, EC 1.13.11.1). Catalysed by catechol 1,2-dioxygenase: catA (ABBFA_01587).
  4-Fluorocatechol => 3-Fluoro-cis,cis-muconate. 4-Fluorocatechol + Oxygen <=> 3-Fluoro-cis,cis-muconate (R08115, EC 1.13.11.1). Catalysed by catechol 1,2-dioxygenase: catA.
  3-Fluoro-cis,cis-muconate <=> 4-Fluoromuconolactone (R08116, EC 5.5.1.1). Catalysed by muconate cycloisomerase: catB (ABBFA_01589).
  3-Fluorobenzoate => 3-Fluorocyclohexadiene-cis,cis-1,2-diol-1-carboxylate. 3-Fluorobenzoate + NADH + Oxygen + H+ <=> 3-Fluorocyclohexadiene-cis,cis-1,2-diol-1-carboxylate + NAD+ (R08108, EC 1.14.12.10). Catalysed by benzoate/toluate 1,2-dioxygenase subunit alpha: cbdA; benzoate/toluate 1,2-dioxygenase subunit beta: cbdB_2; benzoate/toluate 1,2-dioxygenase reductase component: benC.
  3-Fluorocyclohexadiene-cis,cis-1,2-diol-1-carboxylate => 3-Fluorocatechol. 3-Fluorocyclohexadiene-cis,cis-1,2-diol-1-carboxylate + NAD+ <=> 3-Fluorocatechol + NADH + CO2 + H+ (R08111, EC 1.3.1.25). Catalysed by dihydroxycyclohexadiene carboxylate dehydrogenase: lvr (ABBFA_02336).
  3-Fluorobenzoate => 5-Fluorocyclohexadiene-cis,cis-1,2-diol-1-carboxylate. 3-Fluorobenzoate + NADH + H+ + Oxygen <=> 5-Fluorocyclohexadiene-cis,cis-1,2-diol-1-carboxylate + NAD+ (R08109, EC 1.14.12.10). Catalysed by benzoate/toluate 1,2-dioxygenase subunit alpha: cbdA; benzoate/toluate 1,2-dioxygenase subunit beta: cbdB_2; benzoate/toluate 1,2-dioxygenase reductase component: benC.
  5-Fluorocyclohexadiene-cis,cis-1,2-diol-1-carboxylate => 4-Fluorocatechol. 5-Fluorocyclohexadiene-cis,cis-1,2-diol-1-carboxylate + NAD+ <=> 4-Fluorocatechol + NADH + CO2 + H+ (R08112, EC 1.3.1.25). Catalysed by dihydroxycyclohexadiene carboxylate dehydrogenase: lvr.
  4-Fluorobenzoate => 4-Fluorocyclohexadiene-cis,cis-1,2-diol-1-carboxylate. 4-Fluorobenzoate + NADH + H+ + Oxygen <=> 4-Fluorocyclohexadiene-cis,cis-1,2-diol-1-carboxylate + NAD+ (R08110, EC 1.14.12.10). Catalysed by benzoate/toluate 1,2-dioxygenase subunit alpha: cbdA; benzoate/toluate 1,2-dioxygenase subunit beta: cbdB_2; benzoate/toluate 1,2-dioxygenase reductase component: benC.
  4-Fluorocyclohexadiene-cis,cis-1,2-diol-1-carboxylate => 4-Fluorocatechol. 4-Fluorocyclohexadiene-cis,cis-1,2-diol-1-carboxylate + NAD+ <=> 4-Fluorocatechol + NADH + CO2 + H+ (R08113, EC 1.3.1.25). Catalysed by dihydroxycyclohexadiene carboxylate dehydrogenase: lvr.

This pathway is Fluorobenzoate degradation - Acinetobacter baumannii AB307-0294.
KEGG pathway abb00364
Class: Metabolism > Xenobiotics biodegradation and metabolism
